. (ModelSEED/MicrobiomeNotebooks): Glycine, serine and threonine metabolism
Organism: Parabacteroides sp. D13
24 reactions and 25 genes.
The model file names no subsystems; reactions are grouped by the subsystem or pathway that their identifiers have in BiGG, VMH, KEGG or MetaCyc, so a group may be only a fragment of its pathway.

reaction | equation | compartment | EC | gene rule | PMID
ATP:L-aspartate 4-phosphotransferase | ATP + L-Aspartate <-> ADP + 4-Phospho-L-aspartate | cytosol | 2.7.2.4 | LOJHAC_07155 or LOJHAC_13140 or LOJHAC_23200 | -
L-Aspartate-4-semialdehyde:NADP+ oxidoreductase (phosphorylating) | NADPH + H+ + 4-Phospho-L-aspartate -> NADP + Phosphate + L-Aspartate4-semialdehyde | cytosol | 1.2.1.11 | LOJHAC_18670 | -
L-Homoserine:NAD+ oxidoreductase | NAD + L-Homoserine <-> NADH + H+ + L-Aspartate4-semialdehyde | cytosol | 1.1.1.3 | LOJHAC_07155 | -
L-Homoserine:NADP+ oxidoreductase | NADP + L-Homoserine <-> NADPH + H+ + L-Aspartate4-semialdehyde | cytosol | 1.1.1.3 | LOJHAC_07155 | -
ATP:(R)-glycerate 3-phosphotransferase | ATP + Glycerate -> ADP + H+ + 3-Phosphoglycerate | cytosol | 2.7.1.31 | LOJHAC_19575 | -
3-Phospho-D-glycerate:NAD+ 2-oxidoreductase | NAD + 3-Phosphoglycerate <-> NADH + H+ + 3-Phosphonooxypyruvate | cytosol | 1.1.1.95 | LOJHAC_09905 | -
3-Phosphoserine:2-oxoglutarate aminotransferase | 2-Oxoglutarate + phosphoserine <-> L-Glutamate + 3-Phosphonooxypyruvate | cytosol | 2.6.1.52 | LOJHAC_09910 | -
D-Glycerate:NADP+ 2-oxidoreductase | NADP + Glycerate <-> NADPH + H+ + Hydroxypyruvate | cytosol | 1.1.1.79, 1.1.1.81 | LOJHAC_05935 or LOJHAC_17835 | -
D-Glycerate:NAD+ 2-oxidoreductase | NAD + Glycerate <-> NADH + H+ + Hydroxypyruvate | cytosol | 1.1.1.26, 1.1.1.29, 1.1.1.81 | LOJHAC_05935 or LOJHAC_17835 | -
O-phospho-L-serine phosphohydrolase | H2O + phosphoserine -> Phosphate + L-Serine | cytosol | 3.1.3.3 | LOJHAC_02440 | -
L-serine ammonia-lyase | L-Serine -> NH3 + Pyruvate | cytosol | 4.2.1.13, 4.3.1.17, 4.3.1.19 | LOJHAC_12865 or (LOJHAC_08260 and LOJHAC_08260) | -
5,10-Methylenetetrahydrofolate:glycine hydroxymethyltransferase | H2O + Glycine + 5-10-Methylenetetrahydrofolate <-> L-Serine + Tetrahydrofolate | cytosol | 2.1.2.1 | LOJHAC_01720 | -
L-serine hydro-lyase [adding 1-C-(indol-3-yl)glycerol 3-phosphate; L-tryptophan and glyceraldehyde-3-phosphate-forming] | L-Serine + Indoleglycerol phosphate -> H2O + L-Tryptophan + Glyceraldehyde3-phosphate | cytosol | 4.2.1.20 | LOJHAC_04975 and LOJHAC_04945 | -
L-Serine:glyoxylate aminotransferase | Glyoxalate + L-Serine -> Glycine + Hydroxypyruvate | cytosol | 2.6.1.45 | - | -
glycine:lipoylprotein oxidoreductase (decarboxylating and acceptor-aminomethylating) | Glycine + H+ + Lipoylprotein -> CO2 + S-Aminomethyldihydrolipoylprotein | cytosol | 1.4.4.2 | LOJHAC_10090 | -
S-aminomethyldihydrolipoylprotein:(6S)-tetrahydrofolate aminomethyltransferase (ammonia-forming) | Tetrahydrofolate + S-Aminomethyldihydrolipoylprotein -> NH3 + 5-10-Methylenetetrahydrofolate + Dihydrolipolprotein | cytosol | 2.1.2.10 | LOJHAC_19310 and LOJHAC_06830 | -
dihydrolipoylprotein:NAD+ oxidoreductase | NAD + Dihydrolipolprotein <-> NADH + H+ + Lipoylprotein | cytosol | 1.8.1.4 | LOJHAC_19975 | -
L-threonine acetaldehyde-lyase (glycine-forming) | L-Threonine <-> Glycine + Acetaldehyde | cytosol | 4.1.2.5 | LOJHAC_09155 | -
L-Allothreonine acetaldehyde-lyase | L-Allothreonine <-> Glycine + Acetaldehyde | cytosol | 4.1.2.48, 4.1.2.49, 4.1.2.5 | LOJHAC_09155 | -
Acetyl-CoA:glycine C-acetyltransferase | Acetyl-CoA + Glycine -> CoA + L-2-Amino-acetoacetate | cytosol | 2.3.1.29 | LOJHAC_01825 | -
L-Threonine:NAD+ oxidoreductase | NAD + L-Threonine <-> NADH + H+ + L-2-Amino-acetoacetate | cytosol | 1.1.1.103 | LOJHAC_01830 | -
O-phospho-L-homoserine phosphate-lyase (adding water;L-threonine-forming) | H2O + O-Phospho-L-homoserine -> Phosphate + L-Threonine | cytosol | 4.2.3.1, 4.2.99.2 | LOJHAC_07165 | -
L-threonine ammonia-lyase (2-oxobutanoate-forming) | L-Threonine -> NH3 + 2-Oxobutyrate | cytosol | 4.3.1.19 | LOJHAC_12865 | -
choline dehydrogenase | NAD + Choline <-> NADH + H+ + Betaine aldehyde | cytosol | 1.1.1.1 | LOJHAC_04980 or LOJHAC_13925 | -